Pentose and glucuronate interconversions in Lachnospira eligens
Subsystem of 39485.0 (lanl/friendlyNets), a genome-scale metabolic model of Lachnospira eligens. It holds 13 reactions and 13 genes.
The model file names no subsystems; reactions are grouped by the subsystem or pathway that their identifiers have in BiGG, VMH, KEGG or MetaCyc, so a group may be only a fragment of its pathway.

- D-Lyxulose + ATP → D-Xylulose5-phosphate + ADP + H+ in the cytosol. ATP:D-xylulose 5-phosphotransferase (EC 2.7.1.17), encoded by UEA97395.1.
- 5-Dehydro-4-deoxy-D-glucuronate ⇌ 2,5-Diketo-3-deoxy-D-gluconate in the cytosol. 5-Dehydro-4-deoxy-D-glucuronate ketol-isomerase (EC 5.3.1.17), encoded by UEA96938.1.
- 2-keto-3-deoxygluconate + NAD ⇌ NADH + H+ + 2,5-Diketo-3-deoxy-D-gluconate in the cytosol. 2-Dehydro-3-deoxy-D-gluconate:NAD+ 5-oxidoreductase (EC 1.1.1.125, 1.1.1.127), encoded by UEA96939.1 or UEA97477.1.
- D-Galacturonate ⇌ D-Tagaturonate in the cytosol. D-Galacturonate aldose-ketose-isomerase (EC 5.3.1.12), encoded by UEA97136.1.
- D-Altronate + NAD ⇌ NADH + H+ + D-Tagaturonate in the cytosol. D-Altronate:NAD+ 3-oxidoreductase (EC 1.1.1.58), encoded by UEA97135.1.
- galacturonate ⇌ D-Tagaturonate in the cytosol. D-Galacturonate aldose-ketose-isomerase (EC 5.3.1.12), encoded by UEA97136.1.
- L-Lyxulose + ATP → L-Xylulose 1-phosphate + ADP + H+ in the cytosol. ATP:L-xylulose 1-phosphotransferase (EC 2.7.1.5), encoded by UEA96253.1.
- D-Altronate → H2O + 2-keto-3-deoxygluconate in the cytosol. D-altronate hydro-lyase (2-dehydro-3-deoxy-D-gluconate-forming) (EC 4.2.1.7), encoded by UEA97134.1.
- D-Mannonate + NAD ⇌ D-Fructuronate + NADH + H+ in the cytosol. D-Mannonate:NAD+ 5-oxidoreductase (EC 1.1.1.57), encoded by UEA96578.1 or UEA97354.1.
- Glucuronate ⇌ D-Fructuronate in the cytosol. D-glucuronate aldose-ketose-isomerase (EC 5.3.1.12), encoded by UEA97136.1.
- L-Lyxitol + NADP ⇌ L-Arabinose + NADPH + H+ in the cytosol. L-Arabitol:NADP+ 1-oxidoreductase (EC 1.1.1.21), encoded by UEA96781.1.
- D-Mannonate → H2O + 2-keto-3-deoxygluconate in the cytosol. D-mannonate hydro-lyase (EC 4.2.1.8), encoded by UEA96579.1.
- L-Lyxulose ⇌ L-Lyxose in the cytosol. L-lyxose aldose-ketose-isomerase (EC 5.3.1.-), encoded by UEA96252.1.

Genes: UEA97395.1, UEA96938.1, UEA96939.1, UEA97477.1, UEA97136.1, UEA97135.1, UEA96253.1, UEA97134.1, UEA96578.1, UEA97354.1, UEA96781.1, UEA96579.1, UEA96252.1